One subsystem of SRR9205914.asm1 (Gibbons-Lab/2021_microbiome_course_data), a genome-scale metabolic model of an organism or community that the file does not name: 4 reactions and 3 genes.
The model file names no subsystems; reactions are grouped by the subsystem or pathway that their identifiers have in BiGG, VMH, KEGG or MetaCyc, so a group may be only a fragment of its pathway.

1. Acetyl-CoA synthetase
   Acetate + ATP + CoA -> Acetyl-CoA + AMP + Diphosphate  (cytosol)
   Genes: k141_1_172

2. Phosphofructokinase (s7p)
   ATP + Sedoheptulose 7-phosphate -> ADP + Sedoheptulose 1,7-bisphosphate + H+  (cytosol)
   Genes: k141_1_117

3. D-ribulokinase (reversible)
   ATP + D-Ribulose -> ADP + D-Ribulose 5-phosphate + H+  (cytosol)

4. Succinate dehydrogenase dehydrogenase (menaquinone 8 as acceptor)
   FAD + 2 H+ + Menaquinone 7 + Succinate -> FADH2 + Fumarate + Menaquinol 7  (cytosol)
   Genes: k141_1_104

Subsystem: Energy Production and Conversion